One subsystem of 29380.14 (emmamglass/ProbioticsAndWomensHealth), a genome-scale metabolic model of Staphylococcus caprae: 4 reactions and 6 genes.
The model file names no subsystems; reactions are grouped by the subsystem or pathway that their identifiers have in BiGG, VMH, KEGG or MetaCyc, so a group may be only a fragment of its pathway.
The model names genes by KEGG entries, such as std:SPPN_10495. These are probably homologs, not this organism's own genes.

1. 2-phenyl-1,3-propanediol monocarbamate:NAD+ oxidoreductase, EC 1.1.1.1
   2-Phenyl-1,3-propanediol monocarbamate + NAD ⇌ 3-Carbamoyl-2-phenylpropionaldehyde + NADH + H+  (cytosol)
   Genes: std:SPPN_10495 or reh:H16_B1699 or bmyo:BG05_2495 or ene:ENT_01630

2. 4-hydroxy-5-phenyltetrahydro-1,3-oxazin-2-one:NAD+ oxidoreductase, EC 1.1.1.1
   4-Hydroxy-5-phenyltetrahydro-1,3-oxazin-2-one + NAD → 5-Phenyl-1,3-oxazinane-2,4-dione + NADH + H+  (cytosol)
   Genes: std:SPPN_10495 or reh:H16_B1699 or bmyo:BG05_2495 or ene:ENT_01630

3. alcophosphamide:NAD+ oxidoreductase, EC 1.1.1.1
   Aldophosphamide + NADH + H+ ⇌ Alcophosphamide + NAD  (cytosol)
   Genes: std:SPPN_10495 or reh:H16_B1699 or bmyo:BG05_2495 or ene:ENT_01630

4. 4-Glutathionyl Cyclophosphamide Hydrolase, EC 2.5.1.18
   GSH + Aldophosphamide ⇌ 4-Glutathionyl cyclophosphamide + H2O  (cytosol)
   Genes: sar:SAR0971 or abs:AZOBR_p1130155

Subsystem: Drug metabolism - cytochrome P450